Path2Models BMID000000140376: Arginine and proline metabolism
Organism: Rickettsia rickettsii str. Arizona
7 reactions and 4 genes.
The model assigns no subsystems; reactions are grouped by the KEGG pathway of their KEGG reaction, so a group may be only a fragment of its pathway. Arrows are two-way because the pipeline did not curate directions.

- H(+) + L-glutamine zwitterion + ADP + phosphate <-> NH4(+) + ATP + L-glutamate in the intracellular. L-Glutamate:ammonia ligase (ADP-forming) (EC 6.3.1.2), encoded by RPO_03780.
- H2O + NAD(+) + L-glutamate <-> H(+) + NADH(2-) + NH4(+) + 2-oxoglutarate in the intracellular. L-glutamate:NAD+ oxidoreductase (deaminating) (EC 1.4.1.2, 1.4.1.3, 1.4.1.4), encoded by RPO_06510 or RPO_00695.
- 2-oxoglutarate + 4-hydroxy-L-glutamate(1-) <-> L-glutamate + D-4-hydroxy-2-oxoglutarate in the intracellular. L-erythro-4-hydroxyglutamate:2-oxoglutarate aminotransferase (EC 2.6.1.1, 2.6.1.23), encoded by RPO_00695.
- 4-hydroxy-L-glutamate(1-) + oxaloacetate <-> D-4-hydroxy-2-oxoglutarate + D-aspartate(1-) in the intracellular. D-Aspartate:2-oxoglutarate aminotransferase (EC 2.6.1.21), encoded by RPO_00695.
- H2O + L-glutamine zwitterion <-> NH4(+) + L-glutamate in the intracellular. L-Glutamine amidohydrolase (EC 1.4.1.13, 1.4.7.1, 3.5.1.2, 3.5.1.38, 4.3.3.6, 6.3.5.4, 6.3.5.5), encoded by RPO_03780.
- H2O + NADP(+) + L-glutamate <-> H(+) + NH4(+) + 2-oxoglutarate + NADPH in the intracellular. L-Glutamate:NADP+ oxidoreductase (deaminating) (EC 1.4.1.13, 1.4.1.2, 1.4.1.3, 1.4.1.4), encoded by RPO_00695 or RPO_06510.
- ATP + N-acetyl-L-glutamate(2-) <-> N-acetyl-L-gamma-glutamyl phosphate(3-) + ADP in the intracellular. ATP:N-acetyl-L-glutamate 5-phosphotransferase (EC 2.7.2.8), encoded by RPO_00800.